Phenylalanine metabolism in Dyadobacter fermentans (strain ATCC 700827 / DSM 18053 / NS114)
Subsystem of Path2Models BMID000000140787, a genome-scale metabolic model of Dyadobacter fermentans (strain ATCC 700827 / DSM 18053 / NS114). It holds 20 reactions and 32 genes.
The model assigns no subsystems; reactions are grouped by the KEGG pathway of their KEGG reaction, so a group may be only a fragment of its pathway. Arrows are two-way because the pipeline did not curate directions.

reaction | equation | compartment | EC | gene rule | PMID
L-Phenylalanine:2-oxoglutarate aminotransferase | 2-oxoglutarate + L-phenylalanine <=> keto-phenylpyruvate + L-glutamate | intracellular | 2.6.1.1, 2.6.1.24, 2.6.1.42, 2.6.1.5, 2.6.1.57, 2.6.1.58, 2.6.1.60, 2.6.1.7, 2.6.1.9 | Dfer_1138 or Dfer_2627 or Dfer_3724 | -
Phenylpyruvate:oxygen oxidoreductase (hydroxylating,decarboxylating) | CO(2) + (2-hydroxyphenyl)acetate <=> keto-phenylpyruvate + dioxygen | intracellular | 1.13.11.27 | Dfer_2107 or MetaCyc_GI24_2114_MONOMER | -
Phenethylamine:oxygen oxidoreductase (deaminating) | H2O + dioxygen + phenylethylamine <=> NH4(+) + hydrogen peroxide + phenylacetaldehyde | intracellular | 1.4.3.21, 1.4.3.22, 1.4.3.4, 1.4.3.6 | Dfer_2278 or Dfer_5079 | -
D-phenylalanine:acceptor oxidoreductase (deaminating) | H2O + D-phenylalanine zwitterion + an oxidized electron acceptor <=> NH4(+) + keto-phenylpyruvate + AH2 | intracellular | 1.4.99.1 | Dfer_4274 | -
L-phenylalanine:NAD+ oxidoreductase (deaminating) | H2O + NAD(+) + L-phenylalanine <=> H(+) + NADH(2-) + NH4(+) + keto-phenylpyruvate | intracellular | 1.4.1.20, 1.4.1.9 | Dfer_1138 or Dfer_2627 or Dfer_3724 | -
(S)-3-hydroxyacyl-CoA:NAD+ oxidoreductase | H(+) + NADH(2-) + 3-oxoadipyl-CoA(5-) <=> 3-hydroxyadipyl-CoA + NAD(+) | intracellular | 1.1.1.157, 1.1.1.35 | Dfer_1891 or Dfer_5650 or MetaCyc_GI24_1895_MONOMER or MetaCyc_GI24_1897_MONOMER or MetaCyc_GI24_3546_MONOMER or MetaCyc_GI24_5702_MONOMER | -
acetaldehyde:NAD+ oxidoreductase (CoA-acetylating) | H(+) + NADH(2-) + acetyl-CoA(4-) <=> CoA + acetaldehyde + NAD(+) | intracellular | 1.2.1.10 | MetaCyc_GI24_73_MONOMER or MetaCyc_GI24_2508_MONOMER or MetaCyc_GI24_2523_MONOMER or MetaCyc_GI24_4311_MONOMER or MetaCyc_GI24_4714_MONOMER or MetaCyc_GI24_5076_MONOMER | -
L-Phenylalanine:oxygen oxidoreductase (deaminating) | H2O + dioxygen + L-phenylalanine <=> NH4(+) + keto-phenylpyruvate + hydrogen peroxide | intracellular | 1.4.3.2 | Dfer_1138 or Dfer_2627 or Dfer_3724 | -
D-Phenylalanine:2-oxoglutarate aminotransferase | 2-oxoglutarate + D-phenylalanine zwitterion <=> keto-phenylpyruvate + D-glutamate | intracellular | 2.6.1.21 | Dfer_3559 | -
L-phenylalanine:pyruvate aminotransferase | pyruvate + L-phenylalanine <=> keto-phenylpyruvate + L-alanine zwitterion | intracellular | 2.6.1.58 | Dfer_1138 or Dfer_2627 or Dfer_3724 | -
L-Phenylalanine,tetrahydrobiopterin:oxygen oxidoreductase (4-hydroxylating) | 5,6,7,8-tetrahydrobiopterin + dioxygen + L-phenylalanine <=> H2O + D-erythro-7,8-dihydrobiopterin + L-tyrosine zwitterion | intracellular | 1.14.16.1 | Dfer_2108 | -
L-Phenylalanine:oxygen 2-oxidoreductase (decarboxylating) | dioxygen + L-phenylalanine <=> CO(2) + 2-phenylacetamide | intracellular | 1.11.1.21, 1.11.1.7 | Dfer_0619 | -
phenylacetyl-CoA:oxygen oxidoreductase (1,2-epoxidizing) | H2O + 2-(1,2-epoxy-1,2-dihydrophenyl)acetyl-CoA + NADP(+) <=> H(+) + dioxygen + phenylacetyl-CoA(4-) + NADPH | intracellular | 1.14.13.149 | Dfer_3723 or Dfer_4880 or MetaCyc_GI24_3743_MONOMER | -
Phenylacetate:CoA ligase | diphosphate(3-) + AMP + phenylacetyl-CoA(4-) <=> CoA + ATP + phenylacetate | intracellular | 6.2.1.-, 6.2.1.30 | Dfer_5790 or MetaCyc_GI24_5842_MONOMER | -
2-(1,2-epoxy-1,2-dihydrophenyl)acetyl-CoA isomerase | oxepin-CoA <=> 2-(1,2-epoxy-1,2-dihydrophenyl)acetyl-CoA | intracellular | 5.3.3.18 | Dfer_4217 or MetaCyc_GI24_4255_MONOMER | -
Succinyl-CoA:acetyl-CoA C-acyltransferase | CoA + 3-oxoadipyl-CoA(5-) <=> acetyl-CoA(4-) + succinyl-CoA(5-) | intracellular | 2.3.1.-, 2.3.1.16, 2.3.1.174 | Dfer_3553 | -
R09839 | CoA + 3-oxo-5,6-dehydrosuberyl-CoA <=> acetyl-CoA(4-) + 2,3-didehydroadipoyl-CoA | intracellular | - | Dfer_4217 | -
N-Benzoylglycine amidohydrolase | benzoate + glycine <=> N-benzoylglycine + H2O | intracellular | 3.5.1.32 | MetaCyc_GI24_2721_MONOMER | -
2-oxepin-2(3H)-ylideneacetyl-CoA hydrolyase | H2O + oxepin-CoA <=> 3-oxo-5,6-dehydrosuberyl-CoA semialdehyde | intracellular | 3.7.1.16 | - | -
3-oxo-5,6-dehydrosuberyl-CoA semialdehyde:NADP+ oxidoreductase | H2O + 3-oxo-5,6-dehydrosuberyl-CoA semialdehyde + NADP(+) <=> 2 H(+) + 3-oxo-5,6-dehydrosuberyl-CoA + NADPH | intracellular | 1.17.1.7 | - | -

Genes: Dfer_5790, MetaCyc_GI24_5842_MONOMER, Dfer_2278, Dfer_5079, Dfer_2107, MetaCyc_GI24_2114_MONOMER, Dfer_1138, Dfer_2627, Dfer_3724, Dfer_3559, Dfer_4274, Dfer_2108, Dfer_0619, Dfer_3723, Dfer_4880, MetaCyc_GI24_3743_MONOMER, Dfer_4217, MetaCyc_GI24_4255_MONOMER, Dfer_1891, Dfer_5650, MetaCyc_GI24_1895_MONOMER, MetaCyc_GI24_1897_MONOMER, MetaCyc_GI24_3546_MONOMER, MetaCyc_GI24_5702_MONOMER, Dfer_3553, MetaCyc_GI24_2721_MONOMER, MetaCyc_GI24_73_MONOMER, MetaCyc_GI24_2508_MONOMER, MetaCyc_GI24_2523_MONOMER, MetaCyc_GI24_4311_MONOMER, MetaCyc_GI24_4714_MONOMER, MetaCyc_GI24_5076_MONOMER